Biotin metabolism in Escherichia coli SE11
Subsystem of AGORA2 Escherichia coli SE11, a genome-scale metabolic model of Escherichia coli SE11, version 2.01. It holds 17 reactions and 10 genes.

- L-alanine + proton + Pimeloyl-CoA <-> 8-Amino-7-oxononanoate + Carbon dioxide + Coenzyme A in the cytosol. 8-amino-7-oxononanoate synthase (EC 2.3.1.47), no gene assigned.
- 8-Amino-7-oxononanoate + S-Adenosyl-L-methionine <-> S-Adenosyl-4-methylthio-2-oxobutanoate + 7,8-Diaminononanoate in the cytosol. adenosylmethionine-8-amino-7-oxononanoate transaminase (EC 2.6.1.62), encoded by 409438.11.954.peg.
- ATP + Carbon dioxide + 7,8-Diaminononanoate -> ADP + Dethiobiotin + 3 proton + hydrogenphosphate in the cytosol. dethiobiotin synthase (EC 6.3.3.3), encoded by 409438.11.1861.peg or 409438.11.958.peg.
- S-Adenosyl-L-methionine + Dethiobiotin + Sulfur -> Biotin + 5-Deoxyadenosine + proton + L-methionine in the cytosol. Biotin synthase (EC 2.8.1.6), encoded by 409438.11.955.peg.
- L-alanine + proton + Pimeloyl-ACP <-> 8-Amino-7-oxononanoate + acyl carrier protein + Carbon dioxide in the cytosol. 8-amino-7-oxononanoate synthase (pimeloyl-ACP) (EC 2.3.1.47), encoded by 6666666.59080.peg.3434 or 6666666.59080.peg.956.
- Biotinyl-5-AMP + Diphosphate -> ATP + Biotin + proton in the cytosol. biotin-[acetyl-CoA-carboxylase] ligase, irreversible (EC 6.2.1.11, 6.3.4.9, 6.3.4.10, 6.3.4.11, 6.3.4.15), encoded by 6666666.59080.peg.4495.
- Holocarboxylase (biotin covalent bound to Lys residue of apoC) + ATP + Bicarbonate -> ADP + Carboxybiotin-carboxyl-carrier protein + proton + hydrogenphosphate in the cytosol. biotin-carboxyl-carrier-protein:carbon-dioxide ligase (ADP-forming), encoded by 6666666.59080.peg.3754 and 6666666.59080.peg.3755 and 6666666.59080.peg.4495 and 6666666.59080.peg.4495.
- S-Adenosyl-L-methionine + Malonyl-CoA -> S-Adenosyl-L-homocysteine + Malonyl-CoA methyl ester in the cytosol. Malonyl-CoA methyltransferase BioC (EC 2.1.1.197), no gene assigned.
- proton + Malonyl-[acyl-carrier protein] + Malonyl-CoA methyl ester -> 3-ketoglutaryl-ACP methyl ester + Carbon dioxide + Coenzyme A in the cytosol. Malonyl-CoA condensation catalyzed by FabH, no gene assigned.
- 3-ketoglutaryl-ACP methyl ester + proton + Nicotinamide adenine dinucleotide phosphate - reduced -> 3-hydroxyglutaryl-ACP methyl ester + Nicotinamide adenine dinucleotide phosphate in the cytosol. 3-ketoacyl-ACP-reductase (FabG), no gene assigned.
- 3-hydroxyglutaryl-ACP methyl ester -> Enoylglutaryl-ACP methyl ester + Water in the cytosol. 3-hydroxyacyl-ACP-dehydratase (FabZ), no gene assigned.
- Enoylglutaryl-ACP methyl ester + proton + Nicotinamide adenine dinucleotide phosphate - reduced -> Glutaryl-ACP methyl ester + Nicotinamide adenine dinucleotide phosphate in the cytosol. Enoyl-ACP-reductase (FabI), no gene assigned.
- Glutaryl-ACP methyl ester + proton + Malonyl-[acyl-carrier protein] -> 3-ketopimeloyl-ACP methyl ester + acyl carrier protein + Carbon dioxide in the cytosol. Glutaryl-ACP condensation catalyzed by FabB or FabF, no gene assigned.
- 3-ketopimeloyl-ACP methyl ester + proton + Nicotinamide adenine dinucleotide phosphate - reduced -> 3-hydroxypimeloyl-ACP methyl ester + Nicotinamide adenine dinucleotide phosphate in the cytosol. 3-ketoacyl-ACP-reductase (FabG), no gene assigned.
- 3-hydroxypimeloyl-ACP methyl ester -> Enoylpimeloyl-ACP methyl ester + Water in the cytosol. 3-hydroxyacyl-ACP-dehydratase (FabZ), no gene assigned.
- Enoylpimeloyl-ACP methyl ester + proton + Nicotinamide adenine dinucleotide phosphate - reduced -> Nicotinamide adenine dinucleotide phosphate + Pimeloyl-ACP methyl ester in the cytosol. Enoyl-ACP-reductase (FabI), no gene assigned.
- Water + Pimeloyl-ACP methyl ester -> proton + methanol + Pimeloyl-ACP in the cytosol. Cleavage of ester from pimeloyl-ACP methyl ester (BioH) (EC 3.1.1.85), encoded by 409438.11.3846_4.peg.